One subsystem of . (ModelSEED/MicrobiomeNotebooks), a genome-scale metabolic model of [Clostridium] scindens ATCC 35704: 11 reactions and 10 genes.
The model file names no subsystems; reactions are grouped by the subsystem or pathway that their identifiers have in BiGG, VMH, KEGG or MetaCyc, so a group may be only a fragment of its pathway.

- H2O + GTP → Formamidopyrimidine nucleoside triphosphate in the cytosol. GTP 8,9-hydrolase (EC 3.5.4.16), encoded by AHPNMI_10990.
- H2O + Formamidopyrimidine nucleoside triphosphate ⇌ Formate + H+ + 2,5-Diaminopyrimidine nucleoside triphosphate in the cytosol. formamidopyrimidine nucleoside triphosphate amidohydrolase (EC 3.5.4.16), encoded by AHPNMI_10990.
- 2,5-Diaminopyrimidine nucleoside triphosphate ⇌ 2,5-Diamino-6-(5'-triphosphoryl-3',4'-trihydroxy-2'-oxopentyl)- amino-4-oxopyrimidine in the cytosol. 2,5-Diaminopyrimidine nucleoside triphosphate mutase (EC 3.5.4.16), encoded by AHPNMI_10990 or AHPNMI_01050 or AHPNMI_06425.
- 2,5-Diamino-6-(5'-triphosphoryl-3',4'-trihydroxy-2'-oxopentyl)- amino-4-oxopyrimidine → H2O + 7,8-Dihydroneopterin 3'-triphosphate in the cytosol. 2-Amino-4-hydroxy-6-(erythro-1,2,3-trihydroxypropyl) dihydropteridine triphosphate hydrolase (EC 3.5.4.16), encoded by AHPNMI_10990 or AHPNMI_08010.
- 3 H2O + 7,8-Dihydroneopterin 3'-triphosphate → 3 Phosphate + 3 H+ + Dihydroneopterin in the cytosol. 2-Amino-4-hydroxy-6-(erythro-1,2,3-trihydroxypropyl) dihydropteridine triphosphate phosphohydrolase (alkaline optimum) (EC 3.1.3.1), encoded by AHPNMI_10650 or AHPNMI_10995.
- Dihydroneopterin ⇌ Glycolaldehyde + 6-hydroxymethyl dihydropterin in the cytosol. 2-amino-4-hydroxy-6-(D-erythro-1,2,3-trihydroxypropyl)-7,8-dihydropteridine glycolaldehyde-lyase (EC 4.1.2.25), encoded by AHPNMI_11005.
- ATP + 6-hydroxymethyl dihydropterin → AMP + H+ + 2-Amino-4-hydroxy-6-hydroxymethyl-7-8-dihydropteridinediphosphate in the cytosol. ATP:2-amino-4-hydroxy-6-hydroxymethyl-7,8-dihydropteridine 6'-pyrophosphotransferase (EC 2.7.6.3), encoded by AHPNMI_11005.
- ABEE + 2-Amino-4-hydroxy-6-hydroxymethyl-7-8-dihydropteridinediphosphate → PPi + H+ + Dihydropteroate in the cytosol. 2-amino-4-hydroxy-6-hydroxymethyl-7,8-dihydropteridine-diphosphate:4-aminobenzoate 2-amino-4-hydroxydihydropteridine-6-methenyltransferase (EC 2.5.1.15), encoded by AHPNMI_11000 or AHPNMI_11005.
- ABEE + 6-hydroxymethyl dihydropterin ⇌ H2O + Dihydropteroate in the cytosol. 2-amino-4-hydroxy-6-hydroxymethyl-7,8-dihydropteridine:4-aminobenzoate 2-amino-4-hydroxydihydropteridine-6-methenyltransferase (EC 2.5.1.15), encoded by AHPNMI_11000 or AHPNMI_11005.
- ATP + L-Glutamate + Dihydropteroate → ADP + Phosphate + H+ + Dihydrofolate in the cytosol. 7,8-dihydropteroate:L-glutamate ligase (ADP-forming) (EC 6.3.2.12, 6.3.2.17), encoded by (AHPNMI_10985 or AHPNMI_15385) and (AHPNMI_10985 or AHPNMI_15385).
- ATP + L-Glutamate + Tetrahydrofolate → ADP + Phosphate + H+ + THF-L-glutamate in the cytosol. Tetrahydrofolate:L-glutamate gamma-ligase (ADP-forming) (EC 6.3.2.17), encoded by AHPNMI_10985 or AHPNMI_15385.

Subsystem: Folate biosynthesis